One subsystem of Generated by homology with MetaCyc database (JunGeng/Microbiota-D3), a genome-scale metabolic model of Streptococcus gordonii str. Challis substr. CH1: 7 reactions and 7 genes.

1. UTP-glucose-1-phosphate uridylyltransferase;UTP--glucose-1-phosphate uridylyltransferase;UDP-glucose pyrophosphorylase;UTPmdashglucose-1-phosphate uridylyltransferase;UTP:glucose-1-phosphate uridylyltransferase;UDP-galactose/glucose pyrophosphorylase;UDP-D-glucose pyrophosphorylase, EC 2.7.7.64, 2.7.7.9
   alpha-D-glucopyranose 1-phosphate + H+ + UTP <-> UDP-alpha-D-glucose + diphosphate  (system)
   Genes: WP_011999705.1
   Evidence: PMID 16829585

2. lipoteichoic acid glycerol phosphate primase
   L-1-PHOSPHATIDYL-GLYCEROL + Diglucosyl-diacylglycerol -> 1,2-Diacyl-sn-glycerol + 1,2-diacyl-3-O-[6-O-(sn-glycerol phospho)-(beta-D-glucopyranosyl-(1->6)-O-beta-D-glucopyranosyl)]-sn-glycerol  (system)
   Genes: WP_041789717.1

3. diacylglycerol kinase, EC 2.7.1.107
   ATP + 1,2-Diacyl-sn-glycerol -> ADP + 1-acyl-2-hexadecenoyl-sn-glycero-3-phosphate + H+  (system)
   Genes: I6L84_RS05035

4. phosphatidate cytidylyltransferase;CTP:phosphatidate cytidyltransferase;CDP-diacylglycerol synthase, EC 2.7.7.41
   CTP + 1-acyl-2-hexadecenoyl-sn-glycero-3-phosphate + H+ -> CDP-DAG + diphosphate  (system)
   Genes: I6L84_RS07435

5. CDP-diacylglycerol glycerol-3-phosphate 3-phosphatidyltransferase;phosphatidylglycerophosphate synthase;CDP-diacylglycerol--glycerol-3-phosphate 3-phosphatidyltransferase;phosphatidylglycerolphosphate synthase, EC 2.7.8.5
   CDP-DAG + sn-glycerol 3-phosphate -> CMP + 1-(3-sn-phosphatidyl)-sn-glycerol 3-phosphate + H+  (system)
   Genes: WP_011999569.1

6. D-alanine carrier protein:PG D-alanyltransferase
   D-Ala-DltC + L-1-PHOSPHATIDYL-GLYCEROL -> 1-Phosphatidyl-2-O-D-Ala-Glycerol + ACP  (system)
   Genes: WP_011999606.1

7. D-alanine--[D-alanyl carrier protein] ligase;D-alanine--[D-alanine carrier protein] ligase, EC 6.2.1.54
   ATP + D-alanine + ACP -> AMP + D-Ala-DltC + diphosphate  (system)
   Genes: WP_041789448.1

Subsystem: type I lipoteichoic acid biosynthesis (S. aureus)